Generated by homology with MetaCyc database (JunGeng/Microbiota-D3): glycolysis IV (plant cytosol)
Organism: Bacteroides ovatus
9 reactions and 11 genes.

- ATP + beta-D-fructofuranose 6-phosphate => ADP + beta-D-fructose 1,6-bisphosphate + H+ in the system. 6-phosphofructokinase;6-phosphofructose kinase (EC 2.7.1.11), encoded by pfkA [WP_004297914.1] or Bovatus_RS16995 [WP_004298309.1]. Rhea 16110; KEGG R00756.
- beta-D-fructose 1,6-bisphosphate <=> glycerone phosphate + D-glyceraldehyde 3-phosphate in the system. fructose-bisphosphate aldolase;fructose-1,6-bisphosphate aldolase;D-fructose-1,6-bisphosphate D-glyceraldehyde-3-phosphate-lyase (glycerone-phosphate-forming);fructose bisphosphate aldolase;D-fructose 1,6-bisphosphate aldolase (EC 4.1.2.13), encoded by Bovatus_RS25180 [WP_004300825.1]. Rhea 14732; KEGG R01068.
- D-glyceraldehyde 3-phosphate <=> glycerone phosphate in the system. triose phosphate isomerase;D-glyceraldehyde-3-phosphate aldose-ketose-isomerase;triosephosphate isomerase;triose-phosphate isomerase (EC 5.3.1.1), encoded by tpiA [WP_004297259.1]. Rhea 18588; KEGG R01015.
- D-glyceraldehyde 3-phosphate + NAD+ + phosphate <=> 3-phospho-D-glyceroyl-phosphate + NADH + H+ in the system. glyceraldehyde-3-phosphate dehydrogenase;NAD-dependent glyceraldehyde-3-phosphate dehydrogenase;NAD+-dependent glyceraldehyde-3-phosphate dehydrogenase;glyceraldehyde 3-phosphate dehydrogenase (EC 1.2.1.12), encoded by gap [WP_004301776.1]. Rhea 10303; KEGG R01061.
- ATP + 3-phospho-D-glycerate <=> ADP + 3-phospho-D-glyceroyl-phosphate in the system. phosphoglycerate kinase;3-phosphoglycerate kinase (EC 2.7.2.3), encoded by Bovatus_RS08545 [WP_004300866.1]. Rhea 14804; KEGG R01512.
- beta-D-fructofuranose 6-phosphate + diphosphate <=> beta-D-fructose 1,6-bisphosphate + H+ + phosphate in the system. diphosphate:fructose-6-phosphate 1-phosphotransferase;diphosphatemdashfructose-6-phosphate 1-phosphotransferase (EC 2.7.1.90), encoded by Bovatus_RS00740 [WP_004297384.1]. Rhea 13616; KEGG R00764.
- 2-phospho-D-glycerate <=> 3-phospho-D-glycerate in the system. 2,3-bisphosphoglycerate-independent phosphoglycerate mutase;2,3-bisphosphoglycerate-dependent phosphoglycerate mutase;cofactor-independent phosphoglycerate mutase (EC 5.4.2.12), encoded by gpmI [WP_004298240.1] or Bovatus_RS11580 [WP_004323558.1]. Rhea 15904; KEGG R01518.
- 2-phospho-D-glycerate <=> phosphoenolpyruvate + H2O in the system. enolase;phosphoglycerate enolase;phosphopyruvate hydratase (EC 4.2.1.11), encoded by eno [WP_004302046.1]. Rhea 10167; KEGG R00658.
- ADP + phosphoenolpyruvate + H+ => ATP + pyruvate in the system. pyruvate kinase (EC 2.7.1.40), encoded by pyk [WP_004296524.1]. Rhea 18157; KEGG R00200.